Carbon fixation in photosynthetic organisms - Achromobacter xylosoxidans NCTC10807
KEGG pathway axx00710
Organism: Achromobacter xylosoxidans NCTC10807 (Prokaryotes > Bacteria > Betaproteobacteria > Achromobacter)
The steps and any description are KEGG's general ones. This genome's genes are matched to them by orthology.
Class: Metabolism > Energy metabolism

[CAM (Crassulacean acid metabolism), dark (module M00168, complete in this genome)]
1) Phosphoenolpyruvate + CO2 => Oxaloacetate. Orthophosphate + Oxaloacetate <=> H2O + Phosphoenolpyruvate + CO2 (R00345, EC 4.1.1.31). Catalysed by phosphoenolpyruvate carboxylase: ppc (ERS451415_05637).
2) Oxaloacetate => (S)-Malate. (S)-Malate + NAD+ <=> Oxaloacetate + NADH + H+ (R00342, EC 1.1.1.37). Catalysed by malate dehydrogenase: mdh_2 (ERS451415_01526).

[Reductive pentose phosphate cycle (Calvin cycle) (module M00165, partly present)]
1) CO2 + D-Ribulose 1,5-bisphosphate => 3-Phospho-D-glycerate. Reaction R00024. No gene is listed for this step.
2) 3-Phospho-D-glycerate => 3-Phospho-D-glyceroyl phosphate. ATP + 3-Phospho-D-glycerate <=> ADP + 3-Phospho-D-glyceroyl phosphate (R01512, EC 2.7.2.3). Catalysed by phosphoglycerate kinase: pgk (ERS451415_04958).
3) 3-Phospho-D-glyceroyl phosphate => D-Glyceraldehyde 3-phosphate. D-Glyceraldehyde 3-phosphate + Orthophosphate + NAD+ <=> 3-Phospho-D-glyceroyl phosphate + NADH + H+ (R01061, EC 1.2.1.12). Catalysed by glyceraldehyde 3-phosphate dehydrogenase (phosphorylating): gap1 (ERS451415_04959).
4) D-Glyceraldehyde 3-phosphate <=> Glycerone phosphate (R01015, EC 5.3.1.1). Catalysed by triosephosphate isomerase (TIM): tpiA (ERS451415_01295).
5) D-Glyceraldehyde 3-phosphate + Glycerone phosphate => D-Fructose 1,6-bisphosphate. D-Fructose 1,6-bisphosphate <=> Glycerone phosphate + D-Glyceraldehyde 3-phosphate (R01068, EC 4.1.2.13). Catalysed by fructose-bisphosphate aldolase, class II: fda (ERS451415_04911).
6) D-Fructose 1,6-bisphosphate => D-Fructose 6-phosphate. D-Fructose 1,6-bisphosphate + H2O <=> D-Fructose 6-phosphate + Orthophosphate (R00762, EC 3.1.3.11). Catalysed by fructose-1,6-bisphosphatase I: fbp (ERS451415_01779).
7) D-Fructose 6-phosphate + D-Glyceraldehyde 3-phosphate <=> D-Erythrose 4-phosphate + D-Xylulose 5-phosphate (R01067, EC 2.2.1.1). Catalysed by transketolase: tktA (ERS451415_04960), dxs_2 (ERS451415_04284), tktB (ERS451415_04285).
8) D-Erythrose 4-phosphate + Glycerone phosphate => Sedoheptulose 1,7-bisphosphate. Sedoheptulose 1,7-bisphosphate <=> Glycerone phosphate + D-Erythrose 4-phosphate (R01829, EC 4.1.2.13). Catalysed by fructose-bisphosphate aldolase, class II: fda.
9) From the product of step 7: D-Erythrose 4-phosphate + D-Fructose 6-phosphate => Sedoheptulose 7-phosphate + D-Glyceraldehyde 3-phosphate. Sedoheptulose 7-phosphate + D-Glyceraldehyde 3-phosphate <=> D-Erythrose 4-phosphate + D-Fructose 6-phosphate (R08575, EC 2.2.1.2). Catalysed by transaldolase: tal (ERS451415_04844).
10) From the product of step 8: Sedoheptulose 1,7-bisphosphate => Sedoheptulose 7-phosphate. Reaction R01845. No gene is listed for this step.
11) Sedoheptulose 7-phosphate + D-Glyceraldehyde 3-phosphate <=> D-Ribose 5-phosphate + D-Xylulose 5-phosphate (R01641, EC 2.2.1.1). Catalysed by transketolase: tktA, dxs_2, tktB.
12) D-Ribose 5-phosphate <=> D-Ribulose 5-phosphate (R01056, EC 5.3.1.6). Catalysed by ribose 5-phosphate isomerase A: rpiA (ERS451415_01886).
13) From the product of step 11: D-Xylulose 5-phosphate => D-Ribulose 5-phosphate. D-Ribulose 5-phosphate <=> D-Xylulose 5-phosphate (R01529, EC 5.1.3.1). Catalysed by ribulose-phosphate 3-epimerase: rpe (ERS451415_00368).
14) D-Ribulose 5-phosphate => D-Ribulose 1,5-bisphosphate. Reaction R01523. No gene is listed for this step.

[Further reactions]
- (S)-Malate <=> Pyruvate + CO2. (S)-Malate + NADP+ <=> Pyruvate + CO2 + NADPH + H+ (R00216, EC 1.1.1.40). Catalysed by malate dehydrogenase (oxaloacetate-decarboxylating)(NADP+): maeB_1 (ERS451415_01536), maeB_2 (ERS451415_04965), maeB_3 (ERS451415_05116).

[Modules complete in this genome]
- CAM (Crassulacean acid metabolism), dark (M00168)
